One subsystem of Lactobacillus acetotolerans strain UBA5427 (Tjmoutinho/Lactobacillus), a genome-scale metabolic model of Lactobacillus acetotolerans: 7 reactions and 5 genes.
The model file names no subsystems; reactions are grouped by the subsystem or pathway that their identifiers have in BiGG, VMH, KEGG or MetaCyc, so a group may be only a fragment of its pathway.

reaction | equation | compartment | EC | gene rule | PMID
UDP-N-acetylmuramoyl-L-alanyl-D-glutamate:L-lysine gamma-ligase (ADP-forming) | ATP + L-Lysine + UDP-N-acetylmuramoyl-L-alanyl-D-glutamate ⇌ ADP + Phosphate + H+ + UDP-N-acetylmuramoyl-L-alanyl-D-glutamyl-L-lysine | cytosol | 6.3.2.7 | 1600_._25_._peg_._612 | -
Undecaprenyl-diphosphate phosphohydrolase | H2O + Bactoprenyl diphosphate → Phosphate + 2 H+ + Undecaprenylphosphate | cytosol | 3.6.1.27 | 1600_._25_._peg_._944 | -
UDPMurAc(oyl-L-Ala-D-gamma-Glu-L-Lys-D-Ala-D-Ala):undecaprenyl-phosphate phospho-N-acetylmuramoyl-pentapeptide-transferase | Undecaprenylphosphate + UDPMurAc(oyl-L-Ala-D-gamma-Glu-L-Lys-D-Ala-D-Ala) ⇌ UMP + MurAc(oyl-L-Ala-D-gamma-Glu-L-Lys-D-Ala-D-Ala)-diphospho- undecaprenol | cytosol | 2.7.8.13 | 1600_._25_._peg_._61 | -
UDP-N-acetylmuramoyl-L-alanyl-gamma-D-glutamyl-meso-2,6-diaminopimeloyl-D-alanyl-D-alanine:undecaprenyl-phosphate phospho-N-acetylmuramoyl-pentapeptide-transferase | Undecaprenylphosphate + UDP-N-acetylmuramoyl-L-alanyl-D-glutamyl-6-carboxy-L-lysyl-D-alanyl- D-alanine ⇌ UMP + Undecaprenyl-diphospho-N-acetylmuramoyl-L-alanyl-D-glutamyl-meso-2-6-diaminopimeloyl-D-alanyl-D-alanine | cytosol | 2.7.8.13 | 1600_._25_._peg_._61 | -
UDP-N-acetyl-D-glucosamine:undecaprenyl-diphospho-N-acetylmuramoyl-L-alanyl-gamma-D-glutamyl-meso-2,6-diaminopimeloyl-D-alanyl-D-alanine 4-beta-N-acetylglucosaminlytransferase | UDP-N-acetylglucosamine + Undecaprenyl-diphospho-N-acetylmuramoyl-L-alanyl-D-glutamyl-meso-2-6-diaminopimeloyl-D-alanyl-D-alanine ⇌ UDP + Undecaprenyl-diphospho-N-acetylmuramoyl--N-acetylglucosamine-L-ala-D-glu-meso-2-6-diaminopimeloyl-D-ala-D-ala | cytosol | 2.4.1.227 | 1600_._25_._peg_._63 | -
UDP-N-acetyl-D-glucosamine:N-acetyl-alpha-D-muramyl(oyl-L-Ala-gamma-D-Glu-L-Lys-D-Ala-D-Ala)-diphosphoundecaprenol 4-beta-N-acetylglucosaminlytransferase | UDP-N-acetylglucosamine + MurAc(oyl-L-Ala-D-gamma-Glu-L-Lys-D-Ala-D-Ala)-diphospho- undecaprenol ⇌ UDP + Undecaprenyl-diphospho-N-acetylmuramoyl-(N-acetylglucosamine)-L-alanyl-gamma-D-glutamyl-L-lysyl-D-alanyl-D-alanine | cytosol | 2.4.1.227 | 1600_._25_._peg_._63 | -
Undecaprenyl-diphospho-N-acetylmuramoyl-(N-acetylglucosamine)-L-alanyl-gamma-D-glutamyl-L-lysyl-D-alanyl-D-alanine:ammonia ligase (ADP-forming) | ATP + NH3 + Undecaprenyl-diphospho-N-acetylmuramoyl-(N-acetylglucosamine)-L-alanyl-gamma-D-glutamyl-L-lysyl-D-alanyl-D-alanine → ADP + Phosphate + H+ + Undecaprenyl-diphospho-N-acetylmuramoyl-(N-acetylglucosamine)-L-alanyl-D-isoglutaminyl-L-lysyl-D-alanyl-D-alanine | cytosol | 6.3.5.- | 1600_._25_._peg_._605 | -

Subsystem: Peptidoglycan biosynthesis